Naphthalene degradation in Rhodanobacter sp. 2APBS1
Subsystem of Path2Models BMID000000142658, a genome-scale metabolic model of Rhodanobacter sp. 2APBS1. It holds 2 reactions and 2 genes.
The model assigns no subsystems; reactions are grouped by the KEGG pathway of their KEGG reaction, so a group may be only a fragment of its pathway. Arrows are two-way because the pipeline did not curate directions.

- H(+) + NADH(2-) + 1-naphthaldehyde <=> (1-naphthyl)methanol + NAD(+) in the intracellular. 1-hydroxymethylnaphthalene:NAD+ oxidoreductase (EC 1.1.1.1), encoded by R2APBS1_1423 or R2APBS1_3732.
- H(+) + NADH(2-) + 2-naphthaldehyde <=> (2-naphthyl)methanol + NAD(+) in the intracellular. (2-naphthyl)methanol:NAD+ oxidoreductase (EC 1.1.1.1, 1.1.1.90), encoded by R2APBS1_1423 or R2APBS1_3732.

Genes: R2APBS1_1423, R2APBS1_3732